One subsystem of Path2Models BMID000000142026, a genome-scale metabolic model of Synechococcus sp. (strain WH8102): 5 reactions and 3 genes.
The model assigns no subsystems; reactions are grouped by the KEGG pathway of their KEGG reaction, so a group may be only a fragment of its pathway. Arrows are two-way because the pipeline did not curate directions.

reaction | equation | compartment | EC | gene rule | PMID
4-hydroxy-2-oxopentanoate pyruvate-lyase (acetaldehyde-forming) | pyruvate + acetaldehyde <=> 4-hydroxy-2-oxopentanoate | intracellular | 4.1.3.39 | SYNW0424 | -
L-Phenylalanine:2-oxoglutarate aminotransferase | 2-oxoglutarate + L-phenylalanine <=> keto-phenylpyruvate + L-glutamate | intracellular | 2.6.1.1, 2.6.1.24, 2.6.1.42, 2.6.1.5, 2.6.1.57, 2.6.1.58, 2.6.1.60, 2.6.1.7, 2.6.1.9 | SYNW2318 or SYNW1171 | -
L-phenylalanine:NAD+ oxidoreductase (deaminating) | H2O + NAD(+) + L-phenylalanine <=> H(+) + NADH(2-) + NH4(+) + keto-phenylpyruvate | intracellular | 1.4.1.20, 1.4.1.9 | SYNW1171 or SYNW2318 | -
L-Phenylalanine:oxygen oxidoreductase (deaminating) | H2O + dioxygen + L-phenylalanine <=> NH4(+) + keto-phenylpyruvate + hydrogen peroxide | intracellular | 1.4.3.2 | SYNW1171 or SYNW2318 | -
L-phenylalanine:pyruvate aminotransferase | pyruvate + L-phenylalanine <=> keto-phenylpyruvate + L-alanine zwitterion | intracellular | 2.6.1.58 | SYNW1171 or SYNW2318 | -

Subsystem: Phenylalanine metabolism